filtered-Reactions.tbl (DriesClose/Validation-PaRMMoSaHN): coenzyme A biosynthesis I (prokaryotic)
Organism: an organism or community that the file does not name
3 reactions and 1 gene.

1. (R)-4'-Phosphopantothenate:L-cysteine ligase (rxn09177_c0), EC 6.3.2.5
   CTP + L-Cysteine + 4-phosphopantothenate => 2 H+ + PPi + (R)-4'-Phosphopantothenoyl-L-cysteine + CMP  (cytosol)
   Genes: KMAKEL_00765

2. N-[(R)-4'-Phosphopantothenoyl]-L-cysteine carboxy-lyase (rxn02341_c0), EC 4.1.1.36
   H+ + (R)-4'-Phosphopantothenoyl-L-cysteine => CO2 + Phosphopantetheine  (cytosol)
   Genes: KMAKEL_00765

3. (R)-4'-Phosphopantothenate:L-cysteine ligase (rxn12512_c0), EC 6.3.2.5
   ATP + L-Cysteine + 4-phosphopantothenate => 2 H+ + AMP + PPi + (R)-4'-Phosphopantothenoyl-L-cysteine  (cytosol)
   Genes: KMAKEL_00765